One subsystem of blankName (QuantitativeBiology/ai-hackathon-humangem), a genome-scale metabolic model of Homo sapiens: 51 reactions and 55 genes.

1. MAR06423
   alpha-tocotrienol + monodehydroascorbate <-> alpha-tocotrienoxyl radical + ascorbate  (cytosol)
   Evidence: PMID 11160563

2. MAR06426, EC 1.14.13.30
   alpha-tocotrienol + H+ + NADPH + O2 -> 13-hydroxy-alpha-tocotrienol + H2O + NADP+  (cytosol)
   Genes: CYP4F11 or CYP4F22 or CYP4F2 or CYP4F8 or CYP4F3
   Evidence: PMID 11997390, 10191290, 12368403, 11997390, 10191290, 12368403

3. MAR06428, EC 1.14.13.30
   13-hydroxy-alpha-tocotrienol + H+ + 2 NADPH + 2 O2 -> 13-carboxy-alpha-tocotrienol + 3 H2O + 2 NADP+  (cytosol)
   Genes: CYP4F11 or CYP4F22 or CYP4F2 or CYP4F8 or CYP4F3
   Evidence: PMID 10191290, 11997390, 12368403, 11997390, 12368403, 10191290

4. MAR06427, EC 1.14.13.30
   alpha-tocotrienol + H+ + NADPH + O2 -> 13-hydroxy-alpha-tocotrienol + H2O + NADP+  (endoplasmic reticulum)
   Genes: CYP4F11 or CYP4F22 or CYP4F2 or CYP4F8 or CYP4F3
   Evidence: PMID 11997390, 10191290, 12368403, 11997390, 10191290, 12368403

5. MAR06429, EC 1.14.13.30
   13-hydroxy-alpha-tocotrienol + H+ + 2 NADPH + 2 O2 -> 13-carboxy-alpha-tocotrienol + 3 H2O + 2 NADP+  (endoplasmic reticulum)
   Genes: CYP4F11 or CYP4F22 or CYP4F2 or CYP4F8 or CYP4F3
   Evidence: PMID 10191290, 11997390, 12368403, 11997390, 12368403, 10191290

6. MAR06432, EC 1.1.1.35, 1.3.3.6, 2.3.1.154, 2.3.1.16, 3.1.2.2, 4.2.1.17, 5.1.99.4, 6.2.1.-
   13-carboxy-alpha-tocotrienol + ATP + CoA + 2 H2O + NAD+ -> 11-carboxy-alpha-tocotrienol + AMP + 2 H+ + NADH + PPi + propanoyl-CoA  (mitochondria)
   Genes: ACAA1 or HSD17B10 or HADHA or ACOX3 or ACOT7 or ACOT8 or ACOT2 or ECHS1 or SLC27A1 or HSD17B4 or BAAT or HADHB or HADH or SLC27A2 or SLC27A3 or AASDH or ACOX1 or ACSF2 or SLC27A4 or ACAA2 or ACSF3 or ACOT4 or ACOT1 or AMACR

7. MAR06433, EC 1.1.1.35, 1.3.1.34, 1.3.3.6, 2.3.1.16, 3.1.2.2, 3.1.2.27, 4.2.1.17, 5.1.99.4, 5.3.3.8, 6.2.1.-
   11-carboxy-alpha-tocotrienol + ATP + CoA + 2 H2O + NAD+ + O2 -> 9-carboxy-alpha-tocotrienol + acetyl-CoA + AMP + 2 H+ + H2O2 + NADH + PPi  (mitochondria)
   Genes: ACAA1 or HSD17B10 or HADHA or ACOX3 or ACOT7 or ACOT8 or DECR1 or ACOT2 or ECHS1 or SLC27A1 or HSD17B4 or BAAT or HADHB or HADH or SLC27A2 or SLC27A3 or AASDH or ACOX1 or ACSF2 or SLC27A4 or ACAA2 or ECI1 or ACSF3 or ACOT4 or ACOT1 or ECI2 or AMACR or DECR2

8. MAR06434
   9-carboxy-alpha-tocotrienol + ATP + CoA + 2 H2O + NAD+ -> 7-carboxy-alpha-tocotrienol + AMP + 2 H+ + NADH + PPi + propanoyl-CoA  (mitochondria)

9. MAR06435, EC 1.1.1.35, 1.3.1.34, 1.3.3.6, 2.3.1.16, 3.1.2.2, 3.1.2.27, 4.2.1.17, 5.1.99.4, 5.3.3.8, 6.2.1.-
   7-carboxy-alpha-tocotrienol + ATP + CoA + 2 H2O + O2 -> 5-carboxy-alpha-chromanol + acetyl-CoA + AMP + H+ + H2O2 + PPi  (mitochondria)
   Genes: ACAA1 or HSD17B10 or HADHA or ACOX3 or ACOT7 or ACOT8 or DECR1 or ACOT2 or ECHS1 or SLC27A1 or HSD17B4 or BAAT or HADHB or HADH or SLC27A2 or SLC27A3 or AASDH or ACOX1 or ACSF2 or SLC27A4 or ACAA2 or ECI1 or ACSF3 or ACOT4 or ACOT1 or ECI2 or AMACR or DECR2

10. MAR06436, EC 1.1.1.35, 1.3.3.6, 2.3.1.154, 2.3.1.16, 3.1.2.2, 4.2.1.17, 5.1.99.4, 6.2.1.-
   5-carboxy-alpha-chromanol + ATP + CoA + 2 H2O + NAD+ + O2 -> 3-carboxy-alpha-chromanol + AMP + 2 H+ + H2O2 + NADH + PPi + propanoyl-CoA  (mitochondria)
   Genes: ACAA1 or HSD17B10 or HADHA or ACOX3 or ACOT7 or ACOT8 or ACOT2 or ECHS1 or SLC27A1 or HSD17B4 or BAAT or HADHB or HADH or SLC27A2 or SLC27A3 or AASDH or ACOX1 or ACSF2 or SLC27A4 or ACAA2 or ACSF3 or ACOT4 or ACOT1 or AMACR

11. MAR06441, EC 1.14.13.30
   gamma-tocotrienol + H+ + NADPH + O2 -> 13-hydroxy-gamma-tocotrienol + H2O + NADP+  (cytosol)
   Genes: CYP4F11 or CYP4F22 or CYP4F2 or CYP4F8 or CYP4F3
   Evidence: PMID 11997390, 10191290, 12368403, 11997390, 10191290, 12368403

12. MAR06443, EC 1.14.13.30
   13-hydroxy-gamma-tocotrienol + H+ + 2 NADPH + 2 O2 -> 13-carboxy-gamma-tocotrienol + 3 H2O + 2 NADP+  (cytosol)
   Genes: CYP4F11 or CYP4F22 or CYP4F2 or CYP4F8 or CYP4F3
   Evidence: PMID 11997390, 10191290, 12368403, 11997390, 10191290, 12368403

13. MAR06442, EC 1.14.13.30
   gamma-tocotrienol + H+ + NADPH + O2 -> 13-hydroxy-gamma-tocotrienol + H2O + NADP+  (endoplasmic reticulum)
   Genes: CYP4F11 or CYP4F22 or CYP4F2 or CYP4F8 or CYP4F3
   Evidence: PMID 11997390, 10191290, 12368403, 11997390, 10191290, 12368403

14. MAR06444, EC 1.14.13.30
   13-hydroxy-gamma-tocotrienol + H+ + 2 NADPH + 2 O2 -> 13-carboxy-gamma-tocotrienol + 3 H2O + 2 NADP+  (endoplasmic reticulum)
   Genes: CYP4F11 or CYP4F22 or CYP4F2 or CYP4F8 or CYP4F3
   Evidence: PMID 11997390, 10191290, 12368403, 11997390, 10191290, 12368403

15. MAR06447
   13-carboxy-gamma-tocotrienol + ATP + CoA + 2 H2O + NAD+ -> 11-carboxy-gamma-tocotrienol + AMP + 2 H+ + NADH + PPi + propanoyl-CoA  (mitochondria)

16. MAR06448, EC 1.1.1.35, 1.3.1.34, 1.3.3.6, 2.3.1.16, 3.1.2.2, 3.1.2.27, 4.2.1.17, 5.1.99.4, 5.3.3.8, 6.2.1.-
   11-carboxy-gamma-tocotrienol + ATP + CoA + 2 H2O + NAD+ + O2 -> 9-carboxy-gamma-tocotrienol + acetyl-CoA + AMP + 2 H+ + H2O2 + NADH + PPi  (mitochondria)
   Genes: ACAA1 or HSD17B10 or HADHA or ACOX3 or ACOT7 or ACOT8 or DECR1 or ACOT2 or ECHS1 or SLC27A1 or HSD17B4 or BAAT or HADHB or HADH or SLC27A2 or SLC27A3 or AASDH or ACOX1 or ACSF2 or SLC27A4 or ACAA2 or ECI1 or ACSF3 or ACOT4 or ACOT1 or ECI2 or AMACR or DECR2

17. MAR06450, EC 1.1.1.35, 1.3.3.6, 2.3.1.154, 2.3.1.16, 3.1.2.2, 4.2.1.17, 5.1.99.4, 6.2.1.-
   9-carboxy-gamma-tocotrienol + ATP + CoA + 2 H2O + NAD+ -> 7-carboxy-gamma-tocotrienol + AMP + 2 H+ + NADH + PPi + propanoyl-CoA  (mitochondria)
   Genes: ACAA1 or HSD17B10 or HADHA or ACOX3 or ACOT7 or ACOT8 or ACOT2 or ECHS1 or SLC27A1 or HSD17B4 or BAAT or HADHB or HADH or SLC27A2 or SLC27A3 or AASDH or ACOX1 or ACSF2 or SLC27A4 or ACAA2 or ACSF3 or ACOT4 or ACOT1 or AMACR

18. MAR06451, EC 1.1.1.35, 1.3.1.34, 1.3.3.6, 2.3.1.16, 3.1.2.2, 3.1.2.27, 4.2.1.17, 5.1.99.4, 5.3.3.8, 6.2.1.-
   7-carboxy-gamma-tocotrienol + ATP + CoA + 2 H2O + O2 -> 5-carboxy-gamma-chromanol + acetyl-CoA + AMP + H+ + H2O2 + PPi  (mitochondria)
   Genes: ACAA1 or HSD17B10 or HADHA or ACOX3 or ACOT7 or ACOT8 or DECR1 or ACOT2 or ECHS1 or SLC27A1 or HSD17B4 or BAAT or HADHB or HADH or SLC27A2 or SLC27A3 or AASDH or ACOX1 or ACSF2 or SLC27A4 or ACAA2 or ECI1 or ACSF3 or ACOT4 or ACOT1 or ECI2 or AMACR or DECR2

19. MAR06453, EC 1.1.1.35, 1.3.3.6, 2.3.1.154, 2.3.1.16, 3.1.2.2, 4.2.1.17, 5.1.99.4, 6.2.1.-
   5-carboxy-gamma-chromanol + ATP + CoA + 2 H2O + NAD+ + O2 -> AMP + gamma-carboxyethyl-hydroxychroman + 2 H+ + H2O2 + NADH + PPi + propanoyl-CoA  (mitochondria)
   Genes: ACAA1 or HSD17B10 or HADHA or ACOX3 or ACOT7 or ACOT8 or ACOT2 or ECHS1 or SLC27A1 or HSD17B4 or BAAT or HADHB or HADH or SLC27A2 or SLC27A3 or AASDH or ACOX1 or ACSF2 or SLC27A4 or ACAA2 or ACSF3 or ACOT4 or ACOT1 or AMACR

20. MAR06459
   5-nitro-gamma-tocopherol <-> gamma-tocopheroxyl-radical + nitrite  (cytosol)
   Evidence: PMID 11890747, 9789014

21. MAR06456
   gamma-tocopheroxyl-radical + H+ <-> gamma-tocopherol  (cytosol)
   Evidence: PMID 9789014

22. MAR06460
   5-nitro-gamma-tocopherol + H2O <-> gamma-tocopherol + H+ + peroxynitrite  (cytosol)
   Evidence: PMID 11890747

23. MAR06464, EC 1.14.13.30
   gamma-tocopherol + H+ + NADPH + O2 -> 13-hydroxy-gamma-tocopherol + H2O + NADP+  (cytosol)
   Genes: CYP4F11 or CYP4F22 or CYP4F2 or CYP4F8 or CYP4F3
   Evidence: PMID 11997390

24. MAR06466, EC 1.14.13.30
   13-hydroxy-gamma-tocopherol + H+ + 2 NADPH + 2 O2 -> 13-carboxy-gamma-tocopherol + 3 H2O + 2 NADP+  (cytosol)
   Genes: CYP4F11 or CYP4F22 or CYP4F2 or CYP4F8 or CYP4F3
   Evidence: PMID 11997390

25. MAR06457
   8alpha-hydroxy-gamma-tocopherone <-> gamma-tocopheroxyl-radical + hydroxide  (cytosol)
   Evidence: PMID 10385606, 9789014, 11722951

26. MAR04007, EC 1.3.3.6
   gamma-tocopheroxyl-radical + H2O <-> 8alpha-hydroxy-gamma-tocopherone + H+  (cytosol)
   Evidence: PMID 10385606, 11722951, 9789014

27. MAR06458
   8alpha-hydroxy-gamma-tocopherone <-> gamma-tocopheryl-quinone  (cytosol)
   Evidence: PMID 9789014, 11722951

28. MAR06461
   nitrosoperoxycarbonate -> CO2 + peroxynitrite  (cytosol)
   Evidence: PMID 9425126

29. MAR06465, EC 1.14.13.30
   gamma-tocopherol + H+ + NADPH + O2 -> 13-hydroxy-gamma-tocopherol + H2O + NADP+  (endoplasmic reticulum)
   Genes: CYP4F11 or CYP4F22 or CYP4F2 or CYP4F8 or CYP4F3
   Evidence: PMID 11997390

30. MAR06467, EC 1.14.13.30
   13-hydroxy-gamma-tocopherol + H+ + 2 NADPH + 2 O2 -> 13-carboxy-gamma-tocopherol + 3 H2O + 2 NADP+  (endoplasmic reticulum)
   Genes: CYP4F11 or CYP4F22 or CYP4F2 or CYP4F8 or CYP4F3
   Evidence: PMID 11997390

31. MAR06470
   13-carboxy-gamma-tocopherol + ATP + CoA + 2 H2O + NAD+ + O2 -> 11-carboxy-gamma-chromanol + AMP + 2 H+ + H2O2 + NADH + PPi + propanoyl-CoA  (mitochondria)

32. MAR06471, EC 1.1.1.35, 1.3.3.6, 2.3.1.154, 2.3.1.16, 3.1.2.2, 4.2.1.17, 5.1.99.4, 6.2.1.-
   11-carboxy-gamma-chromanol + ATP + CoA + 2 H2O + NAD+ + O2 -> 9-carboxy-gamma-chromanol + acetyl-CoA + AMP + 2 H+ + H2O2 + NADH + PPi  (mitochondria)
   Genes: ACAA1 or HSD17B10 or HADHA or ACOX3 or ACOT7 or ACOT8 or ACOT2 or ECHS1 or SLC27A1 or HSD17B4 or BAAT or HADHB or HADH or SLC27A2 or SLC27A3 or AASDH or ACOX1 or ACSF2 or SLC27A4 or ACAA2 or ACSF3 or ACOT4 or ACOT1 or AMACR

33. MAR06472, EC 1.1.1.35, 1.3.3.6, 2.3.1.154, 2.3.1.16, 3.1.2.2, 4.2.1.17, 5.1.99.4, 6.2.1.-
   9-carboxy-gamma-chromanol + ATP + CoA + 2 H2O + NAD+ + O2 -> 7-carboxy-gamma-chromanol + AMP + 2 H+ + H2O2 + NADH + PPi + propanoyl-CoA  (mitochondria)
   Genes: ACAA1 or HSD17B10 or HADHA or ACOX3 or ACOT7 or ACOT8 or ACOT2 or ECHS1 or SLC27A1 or HSD17B4 or BAAT or HADHB or HADH or SLC27A2 or SLC27A3 or AASDH or ACOX1 or ACSF2 or SLC27A4 or ACAA2 or ACSF3 or ACOT4 or ACOT1 or AMACR

34. MAR06473, EC 1.1.1.35, 1.3.3.6, 2.3.1.154, 2.3.1.16, 3.1.2.2, 4.2.1.17, 5.1.99.4, 6.2.1.-
   7-carboxy-gamma-chromanol + ATP + CoA + 2 H2O + NAD+ + O2 -> 5-carboxy-gamma-chromanol + acetyl-CoA + AMP + 2 H+ + H2O2 + NADH + PPi  (mitochondria)
   Genes: ACAA1 or HSD17B10 or HADHA or ACOX3 or ACOT7 or ACOT8 or ACOT2 or ECHS1 or SLC27A1 or HSD17B4 or BAAT or HADHB or HADH or SLC27A2 or SLC27A3 or AASDH or ACOX1 or ACSF2 or SLC27A4 or ACAA2 or ACSF3 or ACOT4 or ACOT1 or AMACR

35. MAR06476, EC 1.14.13.30
   alpha-tocopherol + H+ + NADPH + O2 -> 13-hydroxy-alpha-tocopherol + H2O + NADP+  (cytosol)
   Genes: CYP4F11 or CYP4F22 or CYP4F2 or CYP4F8 or CYP4F3
   Evidence: PMID 11997390

36. MAR06478, EC 1.14.13.30
   13-hydroxy-alpha-tocopherol + H+ + 2 NADPH + 2 O2 -> 13-carboxy-alpha-tocopherol + 3 H2O + 2 NADP+  (cytosol)
   Genes: CYP4F11 or CYP4F22 or CYP4F2 or CYP4F8 or CYP4F3
   Evidence: PMID 11997390

37. MAR06500
   alpha-tocopheryl hydroquinone [cytosol] + ubiquinone [mitochondria] <-> alpha-tocopheryl quinone [cytosol] + ubiquinol [mitochondria]
   Evidence: PMID 9223282, 9223282

38. MAR06501
   8alpha-hydroxytocopherone <-> alpha-tocopheryl quinone  (cytosol)
   Evidence: PMID 10385606, 10385606

39. MAR03047, EC 1.14.99.10
   alpha-tocopheryl hydroquinone + ubiquinone <-> alpha-tocopheryl quinone + ubiquinol  (cytosol)
   Evidence: PMID 9223282

40. MAR06477, EC 1.14.13.30
   alpha-tocopherol + H+ + NADPH + O2 -> 13-hydroxy-alpha-tocopherol + H2O + NADP+  (endoplasmic reticulum)
   Genes: CYP4F11 or CYP4F22 or CYP4F2 or CYP4F8 or CYP4F3
   Evidence: PMID 11997390

41. MAR06479, EC 1.14.13.30
   13-hydroxy-alpha-tocopherol + H+ + 2 NADPH + 2 O2 -> 13-carboxy-alpha-tocopherol + 3 H2O + 2 NADP+  (endoplasmic reticulum)
   Genes: CYP4F11 or CYP4F22 or CYP4F2 or CYP4F8 or CYP4F3
   Evidence: PMID 11997390

42. MAR06482
   13-carboxy-alpha-tocopherol + ATP + CoA + 2 H2O + NAD+ + O2 -> 11-carboxy-alpha-chromanol + AMP + 2 H+ + H2O2 + NADH + PPi + propanoyl-CoA  (mitochondria)

43. MAR06484, EC 1.1.1.35, 1.3.3.6, 2.3.1.154, 2.3.1.16, 3.1.2.2, 4.2.1.17, 5.1.99.4, 6.2.1.-
   11-carboxy-alpha-chromanol + ATP + CoA + 2 H2O + NAD+ + O2 -> 9-carboxy-alpha-chromanol + acetyl-CoA + AMP + 2 H+ + H2O2 + NADH + PPi  (mitochondria)
   Genes: ACAA1 or HSD17B10 or HADHA or ACOX3 or ACOT7 or ACOT8 or ACOT2 or ECHS1 or SLC27A1 or HSD17B4 or BAAT or HADHB or HADH or SLC27A2 or SLC27A3 or AASDH or ACOX1 or ACSF2 or SLC27A4 or ACAA2 or ACSF3 or ACOT4 or ACOT1 or AMACR

44. MAR06486, EC 1.1.1.35, 1.3.3.6, 2.3.1.154, 2.3.1.16, 3.1.2.2, 4.2.1.17, 5.1.99.4, 6.2.1.-
   9-carboxy-alpha-chromanol + ATP + CoA + 2 H2O + NAD+ + O2 -> 7-carboxy-alpha-chromanol + AMP + 2 H+ + H2O2 + NADH + PPi + propanoyl-CoA  (mitochondria)
   Genes: ACAA1 or HSD17B10 or HADHA or ACOX3 or ACOT7 or ACOT8 or ACOT2 or ECHS1 or SLC27A1 or HSD17B4 or BAAT or HADHB or HADH or SLC27A2 or SLC27A3 or AASDH or ACOX1 or ACSF2 or SLC27A4 or ACAA2 or ACSF3 or ACOT4 or ACOT1 or AMACR

45. MAR06488
   7-carboxy-alpha-chromanol + ATP + CoA + 2 H2O + NAD+ + O2 -> 5-carboxy-alpha-chromanol + acetyl-CoA + AMP + 2 H+ + H2O2 + NADH + PPi  (mitochondria)

46. MAR03049, EC 1.14.14.1
   H2O + 7,8-Epoxy-8Alpha-Hydroperoxytocopherone <-> H2O2 + 5,6-Epoxy-Alpha-Tocopheryl Quinone  (cytosol)
   Evidence: PMID 10385606

47. MAR03050
   H2O + 4Alpha,5-Epoxy-8Alpha-Hydroperoxytocopherone <-> H2O2 + 2,3-Epoxy-Alpha-Tocopheryl Quinone  (cytosol)
   Evidence: PMID 10385606

48. MAR06490, EC 2.4.1.17
   gamma-carboxyethyl-hydroxychroman + UDP-glucuronate -> gamma-CEHC-glucuronide + UDP  (cytosol)
   Genes: UGT2B10 or UGT2A3 or UGT2B28 or UGT3A1 or UGT2B4 or UGT1A6 or UGT3A2 or UGT2B7 or UGT2A1 or UGT2B15 or UGT2B17 or UGT2B11 or UGT1A5 or UGT1A9 or UGT1A1 or UGT1A8 or UGT1A10 or UGT1A3 or UGT1A7 or UGT1A4
   Evidence: PMID 10191290

49. MAR06492, EC 3.2.1.31
   gamma-CEHC-glucuronide + H2O <-> gamma-carboxyethyl-hydroxychroman + glucuronate + H+  (cytosol)
   Genes: KL or GUSB
   Evidence: PMID 10191290, 10191290

50. MAR06495, EC 2.4.1.17
   3-carboxy-alpha-chromanol + UDP-glucuronate -> alpha-CEHC-glucuronide + UDP  (cytosol)
   Genes: UGT2B10 or UGT2A3 or UGT2B28 or UGT3A1 or UGT2B4 or UGT1A6 or UGT3A2 or UGT2B7 or UGT2A1 or UGT2B15 or UGT2B17 or UGT2B11 or UGT1A5 or UGT1A9 or UGT1A1 or UGT1A8 or UGT1A10 or UGT1A3 or UGT1A7 or UGT1A4
   Evidence: PMID 10191290

51. MAR06496, EC 3.2.1.31
   alpha-CEHC-glucuronide + H2O -> 3-carboxy-alpha-chromanol + glucuronate + H+  (cytosol)
   Genes: KL or GUSB
   Evidence: PMID 10191290, 11818531, 11087858, 10690708

Subsystem: Vitamin E metabolism